Reactions with no subsystem in an organism or community that the file does not name
Subsystem of WP5115 (wikipathways/SARS-CoV-2-WikiPathways), a genome-scale metabolic model of an organism or community that the file does not name. It holds 113 reactions.

reaction | equation | compartment | EC | gene rule | PMID
c5fe1 | NSP8 => SRP72 | default | - | - | -
c4634 | N => G3BP1 | default | - | - | -
f9315 | NSP9 => NEK9 | default | - | - | -
dad3d | ORF3a => TRAF3 | default | - | - | -
c0836 | TRAF3 => NFKB2 | default | - | - | -
b1142 | TRAF3 => TRAF2 | default | - | - | -
f30d3 | TRAF2 => NFKB2 | default | - | - | -
ec8e1 | ORF3a => SQSTM1 | default | - | - | -
e24fe | SQSTM1 => Autophagosome/ Late endosome | default | - | - | -
e80e7 | ORF8 => ADAM9 | default | - | - | -
deb14 | ORF6 => IFNB1 | default | - | - | -
cff8d | IFNB1 => IFIH1 | default | - | - | -
afe30 | IFNB1 => IFNB1 | default | - | - | -
cd332 | IFNB1 => STAT1 | default | - | - | -
bb111 | STAT1 => IRF9 | default | - | - | -
cdf74 | Mitochondria => Cytochrome C | default | - | - | -
dca0f | Cytochrome C => CASP9 | default | - | - | -
fcdd5 | CASP9 => CASP3 | default | - | - | -
dc461 | CASP3 => Apoptosis | default | - | - | -
a5eab | TMPRSS2 => S | default | - | - | -
cf1fb | S => ACE2 | default | - | - | -
ad499 | ACE2 => STAT1 | default | - | - | -
fb290 | ORF3a => HOPS complex | default | - | - | -
ac639 | MAPK3 => PLA2G4A | default | - | - | -
b3491 | N => G3BP2 | default | - | - | -
adbed | ORF3a => RHEB | default | - | - | -
cbeb9 | RHEB => fc485 | default | - | - | -
a0657 | fc485 => EIF4EBP1 | default | - | - | -
a6b31 | EIF4EBP1 => EIF4E | default | - | - | -
ec0db | EIF4E => HIF1A | default | - | - | -
eb641 | fc485 => LARP1 | default | - | - | -
e75d9 | fc485 => RPS6KB1 | default | - | - | -
a60a2 | RPS6KB1 => Autophagosome/ Late endosome | default | - | - | -
c1984 | fc485 => e0168 | default | - | - | -
ba06f | DDX58 => MAVS | default | - | - | -
ac6b5 | MAVS => TANK | default | - | - | -
b552e | NSP9 => MIB1 | default | - | - | -
fad2e | ORF8 => SDF2 | default | - | - | -
b7b9b | S => IFNB1 | default | - | - | -
c1ab3 | NSP10 => NKRF | default | - | - | -
e2837 | M => COQ8B | default | - | - | -
eb96e | NSP6 => ATP13A3 | default | - | - | -
a0961 | ORF8 => UGGT2 | default | - | - | -
e0e18 | N => FAM98A | default | - | - | -
f49b3 | NSP9 => GTF2F2 | default | - | - | -
d9a31 | NSP2 => RAP1GDS1 | default | - | - | -
cd523 | DEPTOR => MTOR | default | - | - | -
e4c43 | NSP8 => SRP54 | default | - | - | -
f5231 | ORF3a => CLCC1 | default | - | - | -
bf840 | M => INTS4 | default | - | - | -
e4836 | ORF7a => MDN1 | default | - | - | -
f31a7 | ORF8 => ERLEC1 | default | - | - | -
bd57d | N => UPF1 | default | - | - | -
e9fdb | ORF8 => OS9 | default | - | - | -
dde85 | ea5c2 => IRF3 | default | - | - | -
ecb5c | M => PMPCB | default | - | - | -
b64c4 | ORF6 => STAT1 | default | - | - | -
d4ad0 | ORF9b => MARK2 | default | - | - | -
e61e3 | ORF6 => MAVS | default | - | - | -
cb54e | M => RTN4 | default | - | - | -
d0390 | NSP8 => SRP19 | default | - | - | -
c0131 | NSP6 => SIGMAR1 | default | - | - | -
eb371 | ORF8 => GGH | default | - | - | -
bf6be | NSP13 => TBKBP1 | default | - | - | -
fda95 | ORF3a => GABARAPL2 | default | - | - | -
b52b2 | GABARAPL2 => Autophagosome/ Late endosome | default | - | - | -
a865e | ORF3a => TRIM59 | default | - | - | -
c6e65 | M => PITRM1 | default | - | - | -
a743f | NSP13 => TLE5 | default | - | - | -
c3e58 | IKBKG => TRAF2 | default | - | - | -
bd8ad | ORF3a => TAX1BP1 | default | - | - | -
ca06d | TAX1BP1 => Autophagosome/ Late endosome | default | - | - | -
bdabe | NSP6 => ATP6AP1 | default | - | - | -
c78ea | NSP6 => NBR1 | default | - | - | -
be396 | NBR1 => Autophagosome/ Late endosome | default | - | - | -
b3e4b | M => IRAK1 | default | - | - | -
b39e9 | IRAK1 => TRAF6 | default | - | - | -
be218 | TRAF6 => MAPK8 | default | - | - | -
c80d0 | TRAF6 => NFKB2 | default | - | - | -
e8cb4 | NSP13 => TLE3 | default | - | - | -
d810c | ORF9b => TOMM70 | default | - | - | -
e2984 | ORF7b => ITCH | default | - | - | -
d4a2f | ITCH => MAVS | default | - | - | -
a7345 | ITCH => TANK | default | - | - | -
f9d6f | N => LARP1 | default | - | - | -
a01c9 | ORF3a => MAP1LC3B | default | - | - | -
b2f91 | MAP1LC3B => Autophagosome/ Late endosome | default | - | - | -
e4c69 | M => JAK2 | default | - | - | -
d70cd | JAK2 => STAT1 | default | - | - | -
d6c12 | ORF8 => NPTX1 | default | - | - | -
b2e11 | NSP13 => TLE1 | default | - | - | -
e587f | ORF3a => JAK2 | default | - | - | -
ed33f | NSP8 => ATE1 | default | - | - | -
a72b9 | ORF6 => IFIH1 | default | - | - | -
c9745 | ORF3a => CASP8 | default | - | - | -
d186c | CASP8 => BID | default | - | - | -
fb7e0 | BID => BID | default | - | - | -
cab15 | N => MOV10 | default | - | - | -
b9bfc | ORF3a => TGFBR2 | default | - | - | -
f0d90 | TGFBR2 => SMAD1 | default | - | - | -
f2c24 | TGFBR2 => TRAF6 | default | - | - | -
e0376 | SARS-CoV-2 => PI3K | default | - | - | -
ff17f | PI3K => AKT1 | default | - | - | -
e7eec | AKT1 => TSC2 | default | - | - | -
d80dd | TSC2 => RHEB | default | - | - | -
e9182 | TLRs => MYD88 | default | - | - | -
d7f42 | MYD88 => IRAK1 | default | - | - | -
a9e30 | SARS-CoV-2 => MAPK1 | default | - | - | -
de4ea | SARS-CoV-2 => MAPK14 | default | - | - | -
b7fdf | MAPK14 => PLA2G4A | default | - | - | -
b9905 | SARS-CoV-2 => TLRs | default | - | - | -
e24c2 | SARS-CoV-2 => SARS-CoV-2 | default | - | - | -
f8cb6 | SARS-CoV-2 => IRAK1 | default | - | - | -